Organism: Homo sapiens
Category: Metabolite Pathway / Metabolic

Description:
A triglyceride (TG, triacylglycerol, TAG, or triacylglyceride) is an ester derived from glycerol and three fatty acids. Triglycerides are the main constituents of body fat in humans and other animals, as well as vegetable fat. They are also present in the blood to enable the bidirectional transference of adipose fat and blood glucose from the liver, and are a major component of human skin oils. (Wikipedia) De novo biosynthesis of triglycerides is also known as the phosphatidic acid pathway, and it is mainly associated with the liver and adipose tissue. All membrane-localized enzymes are coloured dark green in the image. First, dihydroxyacetone phosphate (or glycerone phosphate) from glycolysis is used by the cytosolic enzyme glycerol-3-phosphate dehydrogenase [NAD(+)] to synthesize sn-glycerol 3-phosphate. Second, the mitochondrial outer membrane enzyme glycerol-3-phosphate acyltransferase esterifies an acyl-group to the sn-1 position of sn-glycerol 3-phosphate to form 1-acyl-sn-glycerol 3-phosphate (lysophosphatidic acid or LPA). The next three steps are localized to the endoplasmic reticulum membrane. The enzyme 1-acyl-sn-glycerol-3-phosphate acyltransferase converts LPA into phosphatidic acid (1,2-diacyl-sn-glycerol 3-phosphate) by esterifying an acyl-group to the sn-2 position of the glycerol backbone. Next, magnesium-dependent phosphatidate phosphatase catalyzes the conversion of phosphatidic acid into diacylglycerol. Last, the enzyme diacylglycerol O-acyltransferase synthesizes triacylglycerol from diacylglycerol and a fatty acyl-CoA.

Reactions:
1. NADH + Dihydroxyacetone phosphate + Hydrogen Ion => NAD + Glycerol 3-phosphate; enzyme: Glycerol-3-phosphate dehydrogenase [NAD(+)], cytoplasmic (GPD1)
2. alpha-Linolenoyl-CoA + Glycerol 3-phosphate => Coenzyme A + LPA(18:3(9Z,12Z,15Z)/0:0); enzyme: Glycerol-3-phosphate acyltransferase 1, mitochondrial (GPAM)
3. LPA(18:3(9Z,12Z,15Z)/0:0) + Tetradecanoyl-CoA => Coenzyme A + PA(18:3(9Z,12Z,15Z)/14:0); enzyme: 1-acyl-sn-glycerol-3-phosphate acyltransferase alpha (AGPAT1)
4. Water + PA(18:3(9Z,12Z,15Z)/14:0) => Phosphate + DG(18:3(9Z,12Z,15Z)/14:0/0:0); enzyme: Phosphatidate phosphatase LPIN1 (LPIN1)
5. alpha-Linolenoyl-CoA + DG(18:3(9Z,12Z,15Z)/14:0/0:0) => Coenzyme A + TG(18:3(9Z,12Z,15Z)/14:0/18:3(9Z,12Z,15Z))[iso3]; enzyme: Diacylglycerol O-acyltransferase 1 (DGAT1)

Linked pathways:
Glycolysis via Dihydroxyacetone phosphate

Proteins:
Glycerol-3-phosphate acyltransferase 1, mitochondrial (GPAM, Q9HCL2); Glycerol-3-phosphate dehydrogenase [NAD(+)], cytoplasmic (GPD1, P21695); 1-acyl-sn-glycerol-3-phosphate acyltransferase alpha (AGPAT1, Q99943); Diacylglycerol O-acyltransferase 1 (DGAT1, O75907); Phosphatidate phosphatase LPIN1 (LPIN1, Q14693)

Metabolites:
Coenzyme A; DG(18:3(9Z,12Z,15Z)/14:0/0:0); Dihydroxyacetone phosphate; Glycerol 3-phosphate; Hydrogen Ion; LPA(18:3(9Z,12Z,15Z)/0:0); NAD; NADH; PA(18:3(9Z,12Z,15Z)/14:0); Phosphate; TG(18:3(9Z,12Z,15Z)/14:0/18:3(9Z,12Z,15Z))[iso3]; Tetradecanoyl-CoA; Water; alpha-Linolenoyl-CoA

References:
PMID 18238778, PMID 21873652, PMID 16214399, PMID 8944226, PMID 24549054, PMID 7772607, PMID 14702039, PMID 17974005

Pathway: De Novo Triacylglycerol Biosynthesis TG(18:3(9Z,12Z,15Z)/14:0/18:3(9Z,12Z,15Z)) (SMP0016110, PW016985)